Path2Models BMID000000141012: Sulfur metabolism
Organism: Aeromonas hydrophila subsp. hydrophila (strain ATCC 7966 / NCIB 9240)
14 reactions and 14 genes.
The model assigns no subsystems; reactions are grouped by the KEGG pathway of their KEGG reaction, so a group may be only a fragment of its pathway. Arrows are two-way because the pipeline did not curate directions.

1. O3-acetyl-L-serine:hydrogen-sulfide 2-amino-2-carboxyethyltransferase, EC 2.5.1.47, 2.5.1.49, 2.5.1.65, 4.2.99.8
   acetate + L-cysteine zwitterion <-> O-acetyl-L-serine zwitterion + hydrogen sulfide  (intracellular)
   Genes: cysM or cysK
   KEGG R00897

2. acetyl-CoA:L-serine O-acetyltransferase, EC 2.3.1.30
   CoA + O-acetyl-L-serine zwitterion <-> acetyl-CoA(4-) + L-serine  (intracellular)
   Genes: cysE
   KEGG R00586

3. O4-succinyl-L-homoserine:hydrogen sulfide S-(3-amino-3-carboxypropyl)transferase, EC 2.5.1.-, 2.5.1.48, 4.2.99.9
   O-succinyl-L-homoserinate(1-) + hydrogen sulfide <-> homocysteine zwitterion + succinate(2-)  (intracellular)
   Genes: metB
   KEGG R01288

4. Taurine, 2-oxoglutarate:O2 oxidoreductase (sulfite-forming), EC 1.14.11.17
   CO(2) + ammonioacetaldehyde + succinate(2-) + HSO(3)(-) <-> 2-oxoglutarate + taurine + dioxygen  (intracellular)
   Genes: tauD
   KEGG R05320

5. hydrogen-sulfide:NADP+ oxidoreductase, EC 1.8.1.2, 1.8.2.2
   3 H2O + 3 NADP(+) + hydrogen sulfide <-> 3 H(+) + 3 NADPH + HSO(3)(-)  (intracellular)
   Genes: AHA_RS17055 or cysI
   KEGG R00858

6. adenosine 3',5'-bisphosphate,sulfite:oxidized-thioredoxin oxidoreductase (3'-phosphoadenosine-5'-phosphosulfate -forming), EC 1.8.4.8
   H(+) + thioredoxin disulfide + adenosine 3',5'-bisphosphate + HSO(3)(-) <-> thioredoxin + 3'-phosphoadenosine-5'-phosphosulfate  (intracellular)
   Genes: AHA_RS17065
   KEGG R02021

7. ATP:adenylylsulfate 3'-phosphotransferase, EC 2.7.1.25
   H(+) + 3'-phosphoadenosine-5'-phosphosulfate + ADP <-> adenosine 5'-phosphosulfate + ATP  (intracellular)
   Genes: cysC or AHA_RS20995 or cysQ or cysQ
   KEGG R00509

8. ATP:sulfate adenylyltransferase, EC 2.7.7.4
   H(+) + ATP + sulfate <-> diphosphate(3-) + adenosine 5'-phosphosulfate  (intracellular)
   Genes: cysN or cysD
   KEGG R00529

9. 3'-Phospho-5'-adenylyl sulfate 3'-phosphohydrolase, EC 3.1.3.7
   H2O + 3'-phosphoadenosine-5'-phosphosulfate <-> adenosine 5'-phosphosulfate + phosphate  (intracellular)
   Genes: cysQ or cysQ or cysC or AHA_RS20995
   KEGG R00508

10. ADP:sulfate adenylyltransferase, EC 2.7.7.5
   H(+) + sulfate + ADP <-> adenosine 5'-phosphosulfate + phosphate  (intracellular)
   Genes: cysN or cysD
   KEGG R00530

11. Adenylylsulfate sulfohydrolase, EC 3.6.2.1
   H2O + adenosine 5'-phosphosulfate <-> 2 H(+) + AMP + sulfate  (intracellular)
   Genes: cysN or cysD
   KEGG R00531

12. Hydrogen-sulfide:ferredoxin oxidoreductase, EC 1.8.7.1
   8 H(+) + 3 reduced ferredoxin + HSO(3)(-) <-> 3 oxidized ferredoxin + 3 H2O + hydrogen sulfide  (intracellular)
   Genes: AHA_RS17055 or cysI
   KEGG R00859

13. hydrogen-sulfide:acceptor oxidoreductase, EC 1.8.99.1
   3 H2O + hydrogen sulfide + an oxidized electron acceptor <-> 6 H(+) + AH2 + HSO(3)(-)  (intracellular)
   Genes: AHA_RS17055 or cysI
   KEGG R00861

14. Succinyl-CoA:L-homoserine O-succinyltransferase, EC 2.3.1.46
   CoA + O-succinyl-L-homoserinate(1-) <-> L-homoserine zwitterion + succinyl-CoA(5-)  (intracellular)
   Genes: metA
   KEGG R01777

Genes: cysN, cysD, cysC, AHA_RS20995, cysQ, metB, cysM, cysK, cysE, metA, tauD, AHA_RS17065, AHA_RS17055, cysI